Transport, extracellular in Staphylococcus aureus subsp aureus CIG1769 (part 2 of 2)
Subsystem of AGORA2 Staphylococcus aureus subsp aureus CIG1769, a genome-scale metabolic model of Staphylococcus aureus subsp aureus CIG1769, version 2.01. It holds 182 reactions and 146 genes.

88. Glycyl-L-phenylalanine transport via ABC system
   ATP [cytosol] + Glycylphenylalanine [extracellular space] + H2O [cytosol] => ADP [cytosol] + Glycylphenylalanine [cytosol] + H+ [cytosol] + phosphate [cytosol]
   Genes: (DH39_RS12210 or DH39_RS12190) or (DH39_RS12220 or DH39_RS12180) or (DH39_RS12205 or DH39_RS12185) or DH39_RS06480 or (DH39_RS12195 or DH39_RS12200 or DH39_RS08695)
   MetaNetX MNXR29610

89. Glycyl-L-proline transport via ABC system
   ATP [cytosol] + Glycylproline [extracellular space] + H2O [cytosol] => ADP [cytosol] + Glycylproline [cytosol] + H+ [cytosol] + phosphate [cytosol]
   Genes: (DH39_RS12210 or DH39_RS12190) or (DH39_RS12220 or DH39_RS12180) or (DH39_RS12205 or DH39_RS12185) or DH39_RS06480 or (DH39_RS12195 or DH39_RS08695 or DH39_RS12200)
   MetaNetX MNXR27780

90. Glycyl-L-tyrosine transport via ABC system
   ATP [cytosol] + Glycyl-L-tyrosine [extracellular space] + H2O [cytosol] => ADP [cytosol] + Glycyl-L-tyrosine [cytosol] + H+ [cytosol] + phosphate [cytosol]
   Genes: (DH39_RS12210 or DH39_RS12190) or (DH39_RS12180 or DH39_RS12220) or (DH39_RS12205 or DH39_RS12185) or DH39_RS06480 or (DH39_RS12195 or DH39_RS08695 or DH39_RS12200)
   MetaNetX MNXR29611

91. Glycine Reversible Transport via Proton Symport
   Glycine [extracellular space] + H+ [extracellular space] <=> Glycine [cytosol] + H+ [cytosol]
   Genes: 931440.3.2196_7.peg or 931440.3.403_7.peg
   MetaNetX MNXR100368

92. H2O Transport via Diffusion
   H2O [extracellular space] <=> H2O [cytosol]
   MetaNetX MNXR98641

93. h2s transport (diffusion)
   Hydrogen sulfide [extracellular space] <=> Hydrogen sulfide [cytosol]
   MetaNetX MNXR31666

94. Heme transport via ABC system, EC 3.6.3.41
   ATP [cytosol] + H2O [cytosol] + Protoheme [extracellular space] => ADP [cytosol] + H+ [cytosol] + Protoheme [cytosol] + phosphate [cytosol]
   Genes: DH39_RS05075 and DH39_RS05080 and (DH39_RS08120 or DH39_RS05085 or DH39_RS12415)
   MetaNetX MNXR76153

95. Mercury (Hg+2) ABC transporter
   ATP [cytosol] + H2O [cytosol] + Hg2+ [cytosol] => ADP [cytosol] + H+ [cytosol] + Hg2+ [extracellular space] + phosphate [cytosol]
   Genes: DH39_RS06890
   MetaNetX MNXR2956

96. Transport of L-Histidine by Y+ Transporter
   L-histidine [cytosol] <=> L-histidine [extracellular space]
   Genes: 931440.3.282_16.peg

97. Hydroxymethylpyrimidine transport via ABC
   4-Amino-5-hydroxymethyl-2-methylpyrimidine [extracellular space] + ATP [cytosol] + H2O [cytosol] => 4-Amino-5-hydroxymethyl-2-methylpyrimidine [cytosol] + ADP [cytosol] + H+ [cytosol] + phosphate [cytosol]
   Genes: 931440.3.1673_28.peg

98. L-isoleucine reversible transport via proton symport
   H+ [extracellular space] + L-isoleucine [extracellular space] <=> H+ [cytosol] + L-isoleucine [cytosol]
   Genes: DH39_RS13890 or DH39_RS09035 or DH39_RS08465
   MetaNetX MNXR3095

99. Inosine Transport in via Proton Symport, Reversible
   H+ [extracellular space] + Inosine [extracellular space] <=> H+ [cytosol] + Inosine [cytosol]
   Genes: DH39_RS10040
   MetaNetX MNXR100850

100. Lactose transport via PEP:Pyr PTS, EC 2.8.3.1
   Lactose [extracellular space] + Phosphoenolpyruvate [cytosol] => Lactose 6-phosphate [cytosol] + Pyruvate [cytosol]
   Genes: DH39_RS05150 or DH39_RS05155 or DH39_RS05150
   MetaNetX MNXR3198

101. L-leucine reversible transport via proton symport
   H+ [extracellular space] + L-leucine [extracellular space] <=> H+ [cytosol] + L-leucine [cytosol]
   Genes: DH39_RS13890 or DH39_RS09035 or DH39_RS08465
   MetaNetX MNXR3223

102. L-lysine transport out via proton antiport (cytoplasm to extracellular)
   H+ [extracellular space] + L-lysine [cytosol] => H+ [cytosol] + L-lysine [extracellular space]
   Genes: DH39_RS11400

103. L-Lactate Reversible Transport via Proton Symport
   H+ [extracellular space] + L-lactate [extracellular space] <=> H+ [cytosol] + L-lactate [cytosol]
   Genes: DH39_RS08095 or DH39_RS05995
   MetaNetX MNXR101277

104. na1[c]/malate symporter
   L-malate [extracellular space] + Sodium [extracellular space] <=> L-malate [cytosol] + Sodium [cytosol]
   Genes: DH39_RS07555
   MetaNetX MNXR27594

105. L-malate reversible transport via proton symport
   H+ [extracellular space] + L-malate [extracellular space] <=> H+ [cytosol] + L-malate [cytosol]
   Genes: DH39_RS07555
   MetaNetX MNXR3409

106. maltohexaose transport via ABC system
   ATP [cytosol] + H2O [cytosol] + Maltohexaose [extracellular space] => ADP [cytosol] + H+ [cytosol] + Maltohexaose [cytosol] + phosphate [cytosol]
   Genes: DH39_RS08590 or DH39_RS08595 or DH39_RS08580 or DH39_RS08585
   MetaNetX MNXR55687

107. Maltotriose transport via ABC system, EC 3.6.3
   ATP [cytosol] + H2O [cytosol] + maltotriose [extracellular space] => ADP [cytosol] + H+ [cytosol] + maltotriose [cytosol] + phosphate [cytosol]
   Genes: DH39_RS08595 and DH39_RS08580 and DH39_RS08590 and DH39_RS08585
   MetaNetX MNXR55689

108. maltose transport via ABC system, EC 3.6.3.19
   ATP [cytosol] + H2O [cytosol] + Maltose [extracellular space] => ADP [cytosol] + H+ [cytosol] + Maltose [cytosol] + phosphate [cytosol]
   Genes: DH39_RS08580 or DH39_RS08580 or (DH39_RS08590 and DH39_RS08585 and DH39_RS08595)
   MetaNetX MNXR3403

109. maltose transport via PEP:Pyr PTS
   Maltose [extracellular space] + Phosphoenolpyruvate [cytosol] => Maltose 6-phosphate [cytosol] + Pyruvate [cytosol]
   Genes: DH39_RS08720 and unknown gene and DH39_RS12640 and DH39_RS08720
   MetaNetX MNXR3404

110. Mannose-6-phosphate transport via phosphate antiport
   D-Mannose 6-phosphate [extracellular space] + 2 phosphate [cytosol] => D-Mannose 6-phosphate [cytosol] + 2 phosphate [extracellular space]
   Genes: DH39_RS08620
   MetaNetX MNXR3419

111. mannose transport via ABC transporter
   ATP [cytosol] + H2O [cytosol] + D-Mannose [extracellular space] => ADP [cytosol] + H+ [cytosol] + D-Mannose [cytosol] + phosphate [cytosol]

112. D-mannose transport via PEP:Pyr PTS
   D-Mannose [extracellular space] + Phosphoenolpyruvate [cytosol] => D-Mannose 6-phosphate [cytosol] + Pyruvate [cytosol]
   Genes: DH39_RS07305 and DH39_RS07305 and unknown gene and DH39_RS12640 and DH39_RS07305
   MetaNetX MNXR3429

113. L-methionyl-L-alanine transport via ABC system
   ATP [cytosol] + H2O [cytosol] + L-methionyl-L-alanine [extracellular space] => ADP [cytosol] + H+ [cytosol] + L-methionyl-L-alanine [cytosol] + phosphate [cytosol]
   Genes: (DH39_RS12210 or DH39_RS12190) or (DH39_RS12180 or DH39_RS12220) or (DH39_RS12205 or DH39_RS12185) or DH39_RS06480 or (DH39_RS12195 or DH39_RS08695 or DH39_RS12200)
   MetaNetX MNXR79907

114. D-methionine transport via ABC system
   ATP [cytosol] + H2O [cytosol] + D-Methionine [extracellular space] => ADP [cytosol] + H+ [cytosol] + D-Methionine [cytosol] + phosphate [cytosol]
   Genes: unknown gene and (DH39_RS11465 or DH39_RS09670) and (DH39_RS09675 or DH39_RS11470)
   MetaNetX MNXR3489

115. L-methionine S-oxide transport via ABC system
   ATP [cytosol] + H2O [cytosol] + L-Methionine Sulfoxide [extracellular space] => ADP [cytosol] + H+ [cytosol] + L-Methionine Sulfoxide [cytosol] + phosphate [cytosol]
   Genes: (DH39_RS09675 or DH39_RS11470) and unknown gene and (DH39_RS09670 or DH39_RS11465)
   MetaNetX MNXR3496

116. L-methionine R-oxide transport via ABC system
   ATP [cytosol] + H2O [cytosol] + L-methionine-R-sulfoxide [extracellular space] => ADP [cytosol] + H+ [cytosol] + L-methionine-R-sulfoxide [cytosol] + phosphate [cytosol]
   Genes: (DH39_RS09675 or DH39_RS11470) and (DH39_RS09670 or DH39_RS11465) and unknown gene
   MetaNetX MNXR27805

117. L-methionine transport via ABC system
   ATP [cytosol] + H2O [cytosol] + L-methionine [extracellular space] => ADP [cytosol] + H+ [cytosol] + L-methionine [cytosol] + phosphate [cytosol]
   Genes: 931440.3.1090_23.peg or 931440.3.1440_23.peg or 931440.3.647_28.peg or 931440.3.649_26.peg
   MetaNetX MNXR3503

118. L-methionine reversible transport via proton symport
   H+ [extracellular space] + L-methionine [extracellular space] <=> H+ [cytosol] + L-methionine [cytosol]
   Genes: 931440.3.292.peg

119. Menaquinone Secretion/ Uptake (Menaquinone 8)
   Menaquinone 8 [cytosol] <=> Menaquinone 8 [extracellular space]

120. mannitol transport via PEP:Pyr PTS
   D-Mannitol [extracellular space] + Phosphoenolpyruvate [cytosol] => D-Mannitol 1-phosphate [cytosol] + Pyruvate [cytosol]
   Genes: DH39_RS12640 and unknown gene and DH39_RS16485 and DH39_RS16495 and DH39_RS16485
   MetaNetX MNXR38088

121. manganese transport via ABC system, EC 3.6.3.35
   ATP [cytosol] + H2O [cytosol] + Mn2+ [extracellular space] => ADP [cytosol] + H+ [cytosol] + Mn2+ [cytosol] + phosphate [cytosol]
   Genes: DH39_RS10580 and unknown gene and DH39_RS10585 and DH39_RS10575
   MetaNetX MNXR19986

122. manganese transport in via proton symport
   H+ [extracellular space] + Mn2+ [extracellular space] => H+ [cytosol] + Mn2+ [cytosol]
   Genes: DH39_RS12745
   MetaNetX MNXR69476

123. Menaquinone 7 secretion
   Menaquinone 7 [cytosol] => Menaquinone 7 [extracellular space]

124. Nicotinic acid transport by proton symport reversible
   H+ [cytosol] + Nicotinate [cytosol] <=> H+ [extracellular space] + Nicotinate [extracellular space]

125. sodium transport out via proton antiport
   H+ [extracellular space] + Sodium [cytosol] => H+ [cytosol] + Sodium [extracellular space]
   Genes: (DH39_RS10565 or DH39_RS06345 or DH39_RS12290) or ((DH39_RS06345 or DH39_RS12290 or DH39_RS10565) and DH39_RS05670)

126. Nicotinamide transport by proton symport reversible
   H+ [cytosol] + Nicotinamide [cytosol] <=> H+ [extracellular space] + Nicotinamide [extracellular space]
   MetaNetX MNXR29121

127. Transport of Ammonium ion, EC 3.2.1.18
   Ammonium [extracellular space] <=> Ammonium [cytosol]
   MetaNetX MNXR82602

128. nickel transport via ABC system, EC 3.6.3.24
   ATP [cytosol] + H2O [cytosol] + nickel [extracellular space] => ADP [cytosol] + H+ [cytosol] + nickel [cytosol] + phosphate [cytosol]
   Genes: DH39_RS07570
   MetaNetX MNXR19978

129. nitrate transport in via proton symport
   H+ [extracellular space] + Nitrate [extracellular space] => H+ [cytosol] + Nitrate [cytosol]
   Genes: DH39_RS06100
   MetaNetX MNXR3846

130. nitrate transport in via nitrite antiport
   Nitrite [cytosol] + Nitrate [extracellular space] => Nitrite [extracellular space] + Nitrate [cytosol]
   Genes: 931440.3.354_15.peg

131. O2 transport in via diffusion
   O2 [extracellular space] => O2 [cytosol]

132. Lead (Pb+2) ABC transporter
   ATP [cytosol] + H2O [cytosol] + Lead [cytosol] => ADP [cytosol] + H+ [cytosol] + Lead [extracellular space] + phosphate [cytosol]
   Genes: DH39_RS06890
   MetaNetX MNXR94339

133. pimelate transport via diffusion, reversible
   Pimelate [extracellular space] <=> Pimelate [cytosol]

134. phosphate transport via ABC system, EC 3.6.3.27
   ATP [cytosol] + H2O [cytosol] + phosphate [extracellular space] => ADP [cytosol] + H+ [cytosol] + 2 phosphate [cytosol]
   Genes: DH39_RS17185 and DH39_RS17195 and DH39_RS17190 and DH39_RS17200
   MetaNetX MNXR4293

135. PIt6b irreversible
   H+ [extracellular space] + phosphate [extracellular space] => H+ [cytosol] + phosphate [cytosol]
   Genes: DH39_RS10735

136. PIt7ir
   3 Sodium [extracellular space] + phosphate [extracellular space] => 3 Sodium [cytosol] + phosphate [cytosol]
   Genes: DH39_RS08070

137. Pantothenate sodium symporter
   Sodium [extracellular space] + (R)-Pantothenate [extracellular space] => Sodium [cytosol] + (R)-Pantothenate [cytosol]
   Genes: 931440.3.2547_1.peg
   MetaNetX MNXR103054

138. Diphosphate export via proton symport
   H+ [cytosol] + Diphosphate [cytosol] => H+ [extracellular space] + Diphosphate [extracellular space]
   Genes: DH39_RS10735
   MetaNetX MNXR29077

139. Transport of Proline via Pat4
   L-proline [extracellular space] <=> L-proline [cytosol]
   Genes: DH39_RS10300
   MetaNetX MNXR4457

140. L proline transport in via proton symport
   H+ [extracellular space] + L-proline [extracellular space] => H+ [cytosol] + L-proline [cytosol]
   Genes: DH39_RS10300

141. Na+/Proline-L Symporter
   Sodium [extracellular space] + L-proline [extracellular space] => Sodium [cytosol] + L-proline [cytosol]
   Genes: DH39_RS17075
   MetaNetX MNXR103197

142. Putrescine-ABC transport, EC 3.6.3.31
   ATP [cytosol] + H2O [cytosol] + Putrescine [extracellular space] => ADP [cytosol] + H+ [cytosol] + phosphate [cytosol] + Putrescine [cytosol]
   Genes: DH39_RS12715 and DH39_RS12720 and unknown gene and DH39_RS12730 and unknown gene and DH39_RS12725 and unknown gene
   MetaNetX MNXR29076

143. riboflavin transport in via proton symport reversible
   H+ [extracellular space] + Riboflavin [extracellular space] <=> H+ [cytosol] + Riboflavin [cytosol]
   Genes: DH39_RS14255
   MetaNetX MNXR4624

144. salicin transport via PEP:Pyr PTS
   Phosphoenolpyruvate [cytosol] + Salicin [extracellular space] => Pyruvate [cytosol] + Salicin 6-phosphate [cytosol]
   Genes: DH39_RS12640 and unknown genes
   MetaNetX MNXR55898

145. D sorbitol transport via PEPPyr PTS
   Phosphoenolpyruvate [cytosol] + D-glucitol [extracellular space] => Pyruvate [cytosol] + D-Sorbitol 6-phosphate [cytosol]
   Genes: unknown gene and DH39_RS12640 and unknown genes
   MetaNetX MNXR4785

146. L-serine reversible transport via proton symport
   H+ [extracellular space] + L-serine [extracellular space] <=> H+ [cytosol] + L-serine [cytosol]
   Genes: DH39_RS15140 or DH39_RS06340
   MetaNetX MNXR104352

147. Siroheme transport via ABC system
   ATP [cytosol] + H2O [cytosol] + Siroheme [extracellular space] => ADP [cytosol] + H+ [cytosol] + phosphate [cytosol] + Siroheme [cytosol]

148. sulfate transport in via proton symport
   H+ [extracellular space] + sulfate [extracellular space] <=> H+ [cytosol] + sulfate [cytosol]
   MetaNetX MNXR4870

149. spermidine transport via ABC system, EC 3.6.3.31
   ATP [cytosol] + H2O [cytosol] + Spermidine [extracellular space] => ADP [cytosol] + H+ [cytosol] + phosphate [cytosol] + Spermidine [cytosol]
   Genes: DH39_RS12715 and DH39_RS12720 and unknown gene and DH39_RS12730 and unknown gene and DH39_RS12725 and unknown gene
   MetaNetX MNXR29075

150. succinate transport via proton symport
   H+ [extracellular space] + Succinate [extracellular space] <=> H+ [cytosol] + Succinate [cytosol]
   MetaNetX MNXR4949

151. sucrose transport via PEP:Pyr PTS, EC 2.7.1.69
   Phosphoenolpyruvate [cytosol] + Sucrose [extracellular space] => Pyruvate [cytosol] + Sucrose 6-phosphate [cytosol]
   Genes: DH39_RS06055 and unknown gene and DH39_RS12640 and DH39_RS06055
   MetaNetX MNXR4963

152. Thymidine Transport in via Proton Symport Reversible
   H+ [extracellular space] + Thymidine [extracellular space] <=> H+ [cytosol] + Thymidine [cytosol]
   Genes: DH39_RS10040
   MetaNetX MNXR5042

153. Thymidine Transport in via Sodium Symport
   Sodium [extracellular space] + Thymidine [extracellular space] => Sodium [cytosol] + Thymidine [cytosol]
   Genes: DH39_RS09070
   MetaNetX MNXR104819

154. thiamine transport via ABC system
   ATP [cytosol] + H2O [cytosol] + Thiamin [extracellular space] => ADP [cytosol] + H+ [cytosol] + phosphate [cytosol] + Thiamin [cytosol]
   MetaNetX MNXR5051

155. Thiamine Transport in via Proton Antiport
   H+ [cytosol] + Thiamin [extracellular space] <=> H+ [extracellular space] + Thiamin [cytosol]
   MetaNetX MNXR104829

156. Trimethylamine N-oxide transport via proton symport, reversible
   H+ [extracellular space] + Trimethylamine N-oxide [extracellular space] <=> H+ [cytosol] + Trimethylamine N-oxide [cytosol]

157. Trimethylamine transport via proton symport, reversible
   H+ [extracellular space] + trimethylamine [extracellular space] <=> H+ [cytosol] + trimethylamine [cytosol]

158. trehalose transport via PEP:Pyr PTS, EC 2.7.1.69
   Phosphoenolpyruvate [cytosol] + Trehalose [extracellular space] => Pyruvate [cytosol] + alpha,alpha-Trehalose 6-phosphate [cytosol]
   Genes: DH39_RS09730 and DH39_RS09730 and DH39_RS12640 and unknown gene
   MetaNetX MNXR5126

159. uracil transport in via proton symport
   H+ [extracellular space] + uracil [extracellular space] => H+ [cytosol] + uracil [cytosol]
   Genes: DH39_RS13215

160. Urea Transport via Facilitate Diffusion
   Urea [extracellular space] <=> Urea [cytosol]
   Genes: DH39_RS05605
   MetaNetX MNXR105156

161. Uridine Transport in via Proton Symport Reversible
   H+ [extracellular space] + Uridine [extracellular space] <=> H+ [cytosol] + Uridine [cytosol]
   Genes: DH39_RS10040
   MetaNetX MNXR5310

162. Uridine Transport in via Sodium Symport
   Sodium [extracellular space] + Uridine [extracellular space] => Sodium [cytosol] + Uridine [cytosol]
   Genes: DH39_RS09070
   MetaNetX MNXR105167

163. L-valine reversible transport via proton symport
   H+ [extracellular space] + L-valine [extracellular space] <=> H+ [cytosol] + L-valine [cytosol]
   Genes: DH39_RS09035 or DH39_RS13890 or DH39_RS08465
   MetaNetX MNXR5323

164. xanthine transport in via proton symport
   H+ [extracellular space] + Xanthine [extracellular space] => H+ [cytosol] + Xanthine [cytosol]
   Genes: 931440.3.1043.peg

165. zinc transport via ABC system, EC 3.6.3.5
   ATP [cytosol] + H2O [cytosol] + Zinc [extracellular space] => ADP [cytosol] + H+ [cytosol] + phosphate [cytosol] + Zinc [cytosol]
   Genes: DH39_RS14595 and DH39_RS14590 and unknown gene
   MetaNetX MNXR5385

166. Major Facilitator (Mfs) Tcdb:2.A.18.6.3
   L-glutamate [extracellular space] + Sodium [extracellular space] => L-glutamate [cytosol] + Sodium [cytosol]
   Genes: DH39_RS05885

167. Free Diffusion
   formaldehyde [extracellular space] <=> formaldehyde [cytosol]
   MetaNetX MNXR99238

168. Major Facilitator(MFS) TCDB:2.A.1.14.6
   Chloride [extracellular space] <=> Chloride [cytosol]
   MetaNetX MNXR1218

169. Adenosylcobalamin transport via ABC system
   Adenosylcobalamin [extracellular space] + ATP [cytosol] + H2O [cytosol] => Adenosylcobalamin [cytosol] + ADP [cytosol] + H+ [cytosol] + phosphate [cytosol]
   Genes: 931440.3.1238_55.peg or 931440.3.144_55.peg
   MetaNetX MNXR79875

170. Release of B12 by SIMPle Diffusion
   Adenosylcobalamin [cytosol] => Adenosylcobalamin [extracellular space]

171. Cob(1)alamin transport via ABC system, EC 3.6.3.33
   ATP [cytosol] + Cob(I)alamin [extracellular space] + H2O [cytosol] => ADP [cytosol] + Cob(I)alamin [cytosol] + H+ [cytosol] + phosphate [cytosol]
   MetaNetX MNXR81871

172. Cobalamin secretion
   Cob(I)alamin [cytosol] => Cob(I)alamin [extracellular space]

173. Copper transport via ABC system, EC 3.6.3.4
   ATP [cytosol] + Cu2+ [extracellular space] + H2O [cytosol] => ADP [cytosol] + Cu2+ [cytosol] + H+ [cytosol] + phosphate [cytosol]
   Genes: DH39_RS06890
   MetaNetX MNXR19990

174. Copper export via ATPase, EC 3.6.3, 3.6.3.4
   ATP [cytosol] + Cu2+ [cytosol] + H2O [cytosol] => ADP [cytosol] + Cu2+ [extracellular space] + H+ [cytosol] + phosphate [cytosol]
   Genes: DH39_RS06890
   MetaNetX MNXR19990

175. H+/K+ Gastric/Non-Gastric P-ATPase And ABC ATPase, EC 3.6.3.10, 3.6.3.12
   ATP [cytosol] + H2O [cytosol] + potassium [extracellular space] => ADP [cytosol] + H+ [extracellular space] + potassium [cytosol] + phosphate [cytosol]
   Genes: (DH39_RS16110 or DH39_RS07965) or (DH39_RS07960 or DH39_RS16115) or (DH39_RS07970 or DH39_RS16105)
   MetaNetX MNXR100657

176. potassium transport via uniport reversible (facilitated diffusion)
   potassium [extracellular space] <=> potassium [cytosol]
   MetaNetX MNXR3189

177. potassium proton antiporter irreversible
   H+ [extracellular space] + potassium [cytosol] => H+ [cytosol] + potassium [extracellular space]
   Genes: DH39_RS12660

178. ammonium transport out via K+ antiport
   potassium [cytosol] + Ammonium [extracellular space] => potassium [extracellular space] + Ammonium [cytosol]
   Genes: DH39_RS04930
   MetaNetX MNXR83450

179. magnesium transport via ABC system, EC 3.6.3.2
   ATP [cytosol] + H2O [cytosol] + magnesium [extracellular space] => ADP [cytosol] + H+ [cytosol] + magnesium [cytosol] + phosphate [cytosol]
   MetaNetX MNXR3513

180. magnesium transport in/out via permease (no H+)
   magnesium [cytosol] <=> magnesium [extracellular space]
   Genes: DH39_RS06050 or DH39_RS05895
   MetaNetX MNXR3516

181. D-ribose transport out via ABC system
   ATP [cytosol] + H2O [cytosol] + D-ribose [cytosol] => ADP [cytosol] + H+ [cytosol] + phosphate [cytosol] + D-ribose [extracellular space]
   Genes: DH39_RS08855 and unknown genes
   MetaNetX MNXR69860

182. D-ribose transport via ABC system, EC 3.6.3.17
   ATP [cytosol] + H2O [cytosol] + D-ribose [extracellular space] => ADP [cytosol] + H+ [cytosol] + phosphate [cytosol] + D-ribose [cytosol]
   Genes: (DH39_RS08855 and unknown genes or DH39_RS08860
   MetaNetX MNXR69860